Cardiolipin Biosynthesis CL(i-12:0/i-12:0/i-19:0/a-25:0) (SMP0051301, PW052209)

Organism: Homo sapiens
Category: Disease

Description:
Cardiolipin (CL) is an important component of the inner mitochondrial membrane where it constitutes about 20% of the total lipid composition. It is essential for the optimal function of numerous enzymes that are involved in mitochondrial energy metabolism. (Wikipedia) Cardiolipin biosynthesis occurs mainly in the mitochondria, but there also exists an alternative synthesis route for CDP-diacylglycerol that takes place in the endoplasmic reticulum. This second route may supplement this pathway. All membrane-localized enzymes are coloured dark green in the image. First, dihydroxyacetone phosphate (or glycerone phosphate) from glycolysis is used by the cytosolic enzyme glycerol-3-phosphate dehydrogenase [NAD(+)] to synthesize sn-glycerol 3-phosphate. Second, the mitochondrial outer membrane enzyme glycerol-3-phosphate acyltransferase esterifies an acyl-group to the sn-1 position of sn-glycerol 3-phosphate to form 1-acyl-sn-glycerol 3-phosphate (lysophosphatidic acid or LPA). Third, the enzyme 1-acyl-sn-glycerol-3-phosphate acyltransferase converts LPA into phosphatidic acid (PA or 1,2-diacyl-sn-glycerol 3-phosphate) by esterifying an acyl-group to the sn-2 position of the glycerol backbone. PA is then transferred to the inner mitochondrial membrane to continue cardiolipin synthesis. Fourth, magnesium-dependent phosphatidate cytidylyltransferase catalyzes the conversion of PA into CDP-diacylglycerol. Fifth, CDP-diacylglycerol--glycerol-3-phosphate 3-phosphatidyltransferase synthesizes phosphatidylglycerophosphate (PGP). Sixth, phosphatidylglycerophosphatase and protein-tyrosine phosphatase dephosphorylates PGP to form phosphatidylglycerol (PG). Last, cardiolipin synthase catalyzes the synthesis of cardiolipin by transferring a phosphatidyl group from a second CDP-diacylglycerol to PG. It requires a divalent metal cation cofactor. Newly synthesized cardiolipins undergo remodeling, a process carried out by the enzyme tafazzin. A mutated tafazzin gene disrupts this post-synthetic remodeling and causes Barth syndrome (BTHS), an X-linked human disease (PMID: 16973164). BTHS patients seem to lack acyl specificity and consequently, many potential cardiolipin species can exist (PMID: 16226238).

Reactions and transport:
1. NADH + Dihydroxyacetone phosphate + Hydrogen Ion => NAD + Glycerol 3-phosphate; enzyme: Glycerol-3-phosphate dehydrogenase [NAD(+)], cytoplasmic (GPD1)
2. Isododecanoyl-CoA + Glycerol 3-phosphate => Coenzyme A + LPA(i-12:0/0:0); enzyme: Glycerol-3-phosphate acyltransferase 1, mitochondrial (GPAM)
3. LPA(i-12:0/0:0) + Isododecanoyl-CoA => Coenzyme A + PA(i-12:0/i-12:0); enzyme: 1-acyl-sn-glycerol-3-phosphate acyltransferase epsilon (AGPAT5)
4. PA(i-12:0/i-12:0) + Cytidine triphosphate => Pyrophosphate + CDP-DG(i-12:0/i-12:0); enzyme: Phosphatidate cytidylyltransferase 2 (CDS2); EC 2.7.7.41
5. CDP-DG(i-12:0/i-12:0) + Glycerol 3-phosphate => Cytidine monophosphate + PGP(i-12:0/i-12:0); enzyme: CDP-diacylglycerol--glycerol-3-phosphate 3-phosphatidyltransferase, mitochondrial (PGS1); EC 2.7.8.5
6. Water + PGP(i-12:0/i-12:0) => PG(i-12:0/i-12:0) + Phosphate; enzyme: Phosphatidylglycerophosphatase and protein-tyrosine phosphatase 1 (PTPMT1)
7. PG(i-12:0/i-12:0) + CDP-DG(i-19:0/a-25:0) => Cytidine monophosphate + CL(i-12:0/i-12:0/i-19:0/a-25:0); enzyme: Cardiolipin synthase (CRLS1)

Linked pathways:
Glycolysis via Dihydroxyacetone phosphate

Proteins:
Phosphatidate cytidylyltransferase 2 (CDS2, O95674); Cardiolipin synthase (CRLS1, Q9UJA2); CDP-diacylglycerol--glycerol-3-phosphate 3-phosphatidyltransferase, mitochondrial (PGS1, Q32NB8); Glycerol-3-phosphate acyltransferase 1, mitochondrial (GPAM, Q9HCL2); Glycerol-3-phosphate dehydrogenase [NAD(+)], cytoplasmic (GPD1, P21695); Phosphatidylglycerophosphatase and protein-tyrosine phosphatase 1 (PTPMT1, Q8WUK0); 1-acyl-sn-glycerol-3-phosphate acyltransferase epsilon (AGPAT5, Q9NUQ2)

Metabolites:
CDP-DG(i-12:0/i-12:0); CDP-DG(i-19:0/a-25:0); CL(i-12:0/i-12:0/i-19:0/a-25:0); Coenzyme A; Cytidine monophosphate; Cytidine triphosphate; Dihydroxyacetone phosphate; Glycerol 3-phosphate; Hydrogen Ion; Isododecanoyl-CoA; LPA(i-12:0/0:0); NAD; NADH; PA(i-12:0/i-12:0); PG(i-12:0/i-12:0); PGP(i-12:0/i-12:0); Phosphate; Pyrophosphate; Water

References:
PMID 16678169, PMID 21173190, PMID 22409430, PMID 18238778, PMID 16460752, PMID 24549054, PMID 7772607, PMID 14702039, PMID 17974005